hypotaurine degradation in an organism or community that the file does not name
Subsystem of GCA_001077535.2 (dienerlab/2026_strain_course), a genome-scale metabolic model of an organism or community that the file does not name. It holds 23 reactions and 4 genes.

- H2O + NADP + 2,5-Dioxopentanoate <-> 2 H+ + NADPH + 2-Oxoglutarate in the cytosol. 2,5-dioxopentanoate:NADP+ 5-oxidoreductase (EC 1.2.1.3), encoded by CP011968_1_2153 or CP011968_1_2867 or CP011968_1_447 or CP011968_1_621.
- H2O + NAD + Acetaldehyde -> 2 H+ + NADH + Acetate in the cytosol. Acetaldehyde:NAD+ oxidoreductase (EC 1.2.1.3), encoded by CP011968_1_2153 or CP011968_1_2867 or CP011968_1_447 or CP011968_1_621.
- 2 H+ + NADH + beta-Alanine <-> H2O + NAD + 3-Aminopropanal in the cytosol. 3-aminopropanal:NAD+ oxidoreductase (EC 1.2.1.3), encoded by CP011968_1_2153 or CP011968_1_2867 or CP011968_1_447 or CP011968_1_621.
- H2O + NAD + D-Glyceraldehyde -> 2 H+ + NADH + Glycerate in the cytosol. D-Glyceraldehyde:NAD+ oxidoreductase (EC 1.2.1.3), encoded by CP011968_1_2153 or CP011968_1_2867 or CP011968_1_447 or CP011968_1_621.
- H2O + NADP + 4-Aminobutanal -> 2 H+ + NADPH + GABA in the cytosol. 4-Aminobutyraldehyde:NAD+ oxidoreductase (EC 1.2.1.3), encoded by CP011968_1_2153 or CP011968_1_2867 or CP011968_1_447 or CP011968_1_621.
- H2O + NAD + 4-Aminobutanal -> 2 H+ + NADH + GABA in the cytosol. 4-aminobutanal:NAD+ 1-oxidoreductase (EC 1.2.1.3), encoded by CP011968_1_2153 or CP011968_1_2867 or CP011968_1_447 or CP011968_1_621.
- H2O + NAD + Indoleacetaldehyde <-> 2 H+ + NADH + Indoleacetate in the cytosol. Indole-3-acetaldehyde:NAD+ oxidoreductase (EC 1.2.1.3), encoded by CP011968_1_2153 or CP011968_1_2867 or CP011968_1_447 or CP011968_1_621.
- H2O + NAD + 2-Propyn-1-al <-> 2 H+ + NADH + Propynoate in the cytosol. 2-Propyn-1-al:NAD+ oxidoreductase (EC 1.2.1.3), encoded by CP011968_1_2153 or CP011968_1_2867 or CP011968_1_447 or CP011968_1_621.
- 2 H2O + NAD + Glucurone -> 3 H+ + NADH + D-Glucarate in the cytosol. D-Glucuronolactone:NAD+ oxidoreductase (EC 1.2.1.3), encoded by CP011968_1_2153 or CP011968_1_2867 or CP011968_1_447 or CP011968_1_621.
- H2O + NAD + 4-Trimethylammoniobutanal <-> 2 H+ + NADH + gamma-butyrobetaine in the cytosol. 4-Trimethylammoniobutanal:NAD+ 1-oxidoreductase (EC 1.2.1.3), encoded by CP011968_1_2153 or CP011968_1_2867 or CP011968_1_447 or CP011968_1_621.
- H2O + NAD + Protocatechuatealdehyde <-> 2 H+ + NADH + Homoprotocatechuate in the cytosol. 3,4-Dihydroxyphenylacetaldehyde:NAD+ oxidoreductase (EC 1.2.1.3), encoded by CP011968_1_2153 or CP011968_1_2867 or CP011968_1_447 or CP011968_1_621.
- H2O + NAD + 3-Oxo-2-methylpropanoate <-> 2 H+ + NADH + Methylmalonate in the cytosol. (S)-Methylmalonate semialdehyde:NAD+ oxidoreductase (EC 1.2.1.3), encoded by CP011968_1_2153 or CP011968_1_2867 or CP011968_1_447 or CP011968_1_621.
- H2O + NAD + Imidazole acetaldehyde <-> 2 H+ + NADH + 4-Imidazoleacetate in the cytosol. Imidazole acetaldehyde:NAD+ oxidoreductase (EC 1.2.1.3), encoded by CP011968_1_2153 or CP011968_1_2867 or CP011968_1_447 or CP011968_1_621.
- H2O + NAD + 3alpha,7alpha-Dihydroxy-5beta-cholestan-26-al <-> 2 H+ + NADH + 3alpha,7alpha-Dihydroxy-5beta-cholestanate in the cytosol. 3alpha,7alpha-Dihydroxy-5beta-cholestan-26-al:NAD+ oxidoreductase (EC 1.2.1.3), encoded by CP011968_1_2153 or CP011968_1_2867 or CP011968_1_447 or CP011968_1_621.
- H2O + NAD + 3,4-Dihydroxymandelaldehyde <-> 2 H+ + NADH + Dihydroxymandelic acid in the cytosol. 3,4-Dihydroxymandelaldehyde:NAD+ oxidoreductase (EC 1.2.1.3), encoded by CP011968_1_2153 or CP011968_1_2867 or CP011968_1_447 or CP011968_1_621.
- H2O + NAD + 3-Methoxy-4-hydroxyphenylglycolaldehyde <-> 2 H+ + NADH + Vanillylmandelic acid in the cytosol. 3-Methoxy-4-hydroxyphenylglycolaldehyde:NAD+ oxidoreductase (EC 1.2.1.3), encoded by CP011968_1_2153 or CP011968_1_2867 or CP011968_1_447 or CP011968_1_621.
- H2O + NAD + 5-Hydroxyindoleacetaldehyde <-> 2 H+ + NADH + 5-Hydroxyindoleacetate in the cytosol. 5-Hydroxyindoleacetaldehyde:NAD+ oxidoreductase (EC 1.2.1.3), encoded by CP011968_1_2153 or CP011968_1_2867 or CP011968_1_447 or CP011968_1_621.
- H2O + NAD + N4-Acetylaminobutanal <-> 2 H+ + NADH + 4-Acetamidobutanoate in the cytosol. N4-Acetylaminobutanal:NAD+ oxidoreductase (EC 1.2.1.3), encoded by CP011968_1_2153 or CP011968_1_2867 or CP011968_1_447 or CP011968_1_621.
- H2O + NAD + 2-Chloroethanal <-> 2 H+ + NADH + Chloroacetic acid in the cytosol. Chloroacetaldehyde:NAD+ oxidoreductase (EC 1.2.1.3), encoded by CP011968_1_2867 or CP011968_1_447 or CP011968_1_621.
- H2O + NAD + Perillaldehyde <-> 2 H+ + NADH + Perillic acid in the cytosol. Aldehyde:NAD+ oxidoreductase (EC 1.2.1.3), encoded by CP011968_1_2153 or CP011968_1_2867 or CP011968_1_447 or CP011968_1_621.
- H2O + NAD + octanal <-> 2 H+ + NADH + octanoate in the cytosol. 1-octanal dehydrogenase (NAD+) (EC 1.2.1.3), encoded by CP011968_1_2153 or CP011968_1_2867 or CP011968_1_447 or CP011968_1_621.
- H2O + NAD + 1-Octanal <-> 2 H+ + NADH + octanoate in the cytosol. fatty aldehyde dehydrogenase (EC 1.2.1.3), encoded by CP011968_1_2153 or CP011968_1_2867 or CP011968_1_447 or CP011968_1_621.
- H2O + NAD + 3-Butyn-1-al <-> 2 H+ + NADH + 3-Butynoate in the cytosol. 3-Butyn-1-al:NAD+ oxidoreductase (EC 1.2.1.3), encoded by CP011968_1_2153 or CP011968_1_2867 or CP011968_1_447 or CP011968_1_621.

Genes: CP011968_1_2153, CP011968_1_2867, CP011968_1_447, CP011968_1_621